Pyruvate metabolism in Enterococcus faecalis ERV72
Subsystem of AGORA2 Enterococcus faecalis ERV72, a genome-scale metabolic model of Enterococcus faecalis ERV72, version 2.01. It holds 26 reactions and 47 genes.

1. aldehyde dehydrogenase (aminoacetaldehyde, nad[c]) (AACGLYDH), EC 1.2.1.3
   Aminoacetaldehyde + H2O + NAD+ <-> Glycine + 2 H+ + NADH  (cytosol)
   Genes: WP_002357511.1 or WP_002383875.1

2. acetate kinase (ACKr), EC 2.7.2.1
   Acetate + ATP <-> Acetyl phosphate + ADP  (cytosol)
   Genes: WP_002357064.1 or HMPREF1339_RS18575

3. phosphotransacetylase (PTAr), EC 2.3.1.8
   Acetyl-CoA + phosphate <-> Acetyl phosphate + CoA  (cytosol)
   Genes: WP_002355836.1 or HMPREF1339_RS06105

4. (R)-Acetoin racemase (ACTNR)
   (R)-Acetoin <-> (S)-Acetoin  (cytosol)
   Genes: WP_002354925.1 or HMPREF1339_RS17245

5. alcohol dehydrogenase (glycerol) (ALCD19), EC 1.1.1.1
   D-Glyceraldehyde + H+ + NADH <-> Glycerol + NAD+  (cytosol)
   Genes: HMPREF1339_RS10900 or HMPREF1339_RS17010 or WP_002359028.1 or HMPREF1339_RS05860 or WP_002382342.1

6. alcohol dehydrogenase (butanol) (ALCD4), EC 1.1.1.-
   butanol + NAD+ <-> Butanal + H+ + NADH  (cytosol)
   Genes: unknown gene and (WP_010714991.1 or HMPREF1339_RS07420)

7. Dihydroxyacetone phosphotransferase (DHAPT), EC 2.7.1.121
   glycerone + Phosphoenolpyruvate -> Dihydroxyacetone phosphate + Pyruvate  (cytosol)
   Genes: HMPREF1339_RS11875 or HMPREF1339_RS11875 or HMPREF1339_RS11865 or HMPREF1339_RS11870

8. Methylglyoxal Synthase (MGSA), EC 4.2.3.3
   Dihydroxyacetone phosphate -> methylglyoxal + phosphate  (cytosol)
   Genes: HMPREF1339_RS06055 or WP_002355823.1

9. Lactoylglutathione Lyase (LGTHL), EC 4.4.1.5
   Reduced glutathione + methylglyoxal -> (R)-S-lactoylglutathionate(1-)  (cytosol)
   Genes: WP_002358003.1 or HMPREF1339_RS13625

10. Hydroxyacylglutathione Hydrolase (GLYOX), EC 3.1.2.6
   H2O + (R)-S-lactoylglutathionate(1-) -> Reduced glutathione + H+ + D-lactate  (cytosol)
   Genes: HMPREF1339_RS12940

11. D-Lactate dehydrogenase irreversible (D_LACD), EC 1.1.2.4, 1.1.2.5
   2 Ferricytochrome c + D-lactate -> 2 Ferrocytochrome C + 2 H+ + Pyruvate  (cytosol)
   Genes: HMPREF1339_RS09355

12. 2-Hydroxyethylenedicarboxylate carboxy-lyase (pyruvate-forming) (2HEDCCL)
   CO2 + Pyruvate <-> enol-Oxaloacetate + H+  (cytosol)
   Genes: WP_002355939.1

13. 2-aceto-2-hydroxybutanoate synthase (ACHBS), EC 2.2.1.6
   2-Oxobutanoate + H+ + Pyruvate -> (S)-2-Aceto-2-hydroxybutanoate + CO2  (cytosol)
   Genes: WP_002357923.1

14. D-Lactate Dehydrogenase (LDH_D), EC 1.1.1.28
   D-lactate + NAD+ <-> H+ + NADH + Pyruvate  (cytosol)
   Genes: HMPREF1339_RS09355 or HMPREF1339_RS09355

15. pyruvate formate lyase (PFL), EC 2.3.1.54
   CoA + Pyruvate -> Acetyl-CoA + Formate  (cytosol)
   Genes: HMPREF1339_RS11000 or HMPREF1339_RS11005

16. acetaldehyde dehydrogenase (acetylating) (ACALD), EC 1.2.1.10
   Acetaldehyde + CoA + NAD+ <-> Acetyl-CoA + H+ + NADH  (cytosol)
   Genes: HMPREF1339_RS05860 or HMPREF1339_RS10945

17. Acetyl-CoA:carbon-dioxide ligase (ADP-forming) (ACCOACL), EC 6.4.1.2
   Acetyl-CoA + Carboxybiotin-carboxyl-carrier protein -> Holocarboxylase (biotin covalent bound to Lys residue of apoC) + Malonyl-CoA  (cytosol)
   Genes: HMPREF1339_RS09840 and HMPREF1339_RS09835

18. Pyruvate-flavodoxin oxidoreductase (EC 1.2.7.-) (POR4), EC 1.2.7.1
   Acetyl-CoA + CO2 + Reduced ferredoxin <-> CoA + Oxidized ferredoxin + H+ + Pyruvate  (cytosol)
   Genes: HMPREF1339_RS18285 or HMPREF1339_RS05595

19. D-lactate dehydrogenase (LDH_D2), EC 1.1.2.4
   D-lactate + Ubiquinone-8 -> Pyruvate + Ubiquinol-8  (cytosol)
   Genes: HMPREF1339_RS09355

20. Lactaldehyde Dehydrogenase (LCADi), EC 1.2.1.22
   H2O + (S)-lactaldehyde + NAD+ -> 2 H+ + L-lactate + NADH  (cytosol)
   Genes: HMPREF1339_RS07700

21. S lactate acetaldehyde lyase formate forming (LACL)
   L-lactate -> Acetaldehyde + Formate  (cytosol)
   Genes: HMPREF1339_RS07350

22. L-Lactate dehydrogenase, irreversible (L_LACD)
   2 Ferricytochrome c + L-lactate -> 2 Ferrocytochrome C + 2 H+ + Pyruvate  (cytosol)
   Genes: WP_002355458.1 or HMPREF1339_RS07705 or WP_002356251.1 or HMPREF1339_RS12450

23. L-Lactate dehydrogenase (ubiquinone) (L_LACD2), EC 1.1.2.3
   L-lactate + Ubiquinone-8 -> Pyruvate + Ubiquinol-8  (cytosol)
   Genes: HMPREF1339_RS07705 or HMPREF1339_RS12450 or WP_002356251.1 or WP_002355458.1

24. L-Lactate dehydrogenase (menaquinone) (L_LACD3), EC 1.1.2.3
   L-lactate + Menaquinone 8 -> Menaquinol 8 + Pyruvate  (cytosol)
   Genes: HMPREF1339_RS07705 or HMPREF1339_RS12450 or WP_002356251.1 or WP_002355458.1

25. Malic Enzyme (NADP) (ME2), EC 1.1.1.40
   L-malate + NADP+ -> CO2 + NADPH + Pyruvate  (cytosol)
   Genes: HMPREF1339_RS13940

26. Pyrophosphate:acetate phosphotransferase (PPIACPT)
   Acetate + Diphosphate -> Acetyl phosphate + phosphate  (cytosol)
   Genes: WP_002383452.1 or HMPREF1339_RS11960 or HMPREF1339_RS07255 or HMPREF1339_RS05515 or HMPREF1339_RS06190 or WP_002382667.1 or WP_002366182.1